One subsystem of Path2Models BMID000000140793, a genome-scale metabolic model of Methylibium petroleiphilum (strain PM1): 3 reactions and 2 genes.
The model assigns no subsystems; reactions are grouped by the KEGG pathway of their KEGG reaction, so a group may be only a fragment of its pathway. Arrows are two-way because the pipeline did not curate directions.

reaction | equation | compartment | EC | gene rule | PMID
retinol:NAD+ oxidoreductase | H(+) + NADH(2-) + retinal <=> all-trans-retinol + NAD(+) | intracellular | 1.1.1.1, 1.1.1.105 | Mpe_A0936 | -
retinol: NADP+ oxidoreductase | H(+) + retinal + NADPH <=> all-trans-retinol + NADP(+) | intracellular | 1.1.1.-, 1.1.1.105, 1.1.1.300 | Mpe_A0936 | -
retinyl-palmitate palmitohydrolase | H2O + all-trans-retinyl palmitate <=> H(+) + palmitate + all-trans-retinol | intracellular | 3.1.1.-, 3.1.1.1, 3.1.1.13, 3.1.1.21, 3.1.1.3, 3.1.1.64 | MetaCyc_GHBE_54_MONOMER | -

Genes: Mpe_A0936, MetaCyc_GHBE_54_MONOMER

Subsystem: Retinol metabolism